One subsystem of Path2Models BMID000000141472, a genome-scale metabolic model of Listeria monocytogenes serotype 4a (strain HCC23): 19 reactions and 31 genes.
The model assigns no subsystems; reactions are grouped by the KEGG pathway of their KEGG reaction, so a group may be only a fragment of its pathway. Arrows are two-way because the pipeline did not curate directions.

reaction | equation | compartment | EC | gene rule | PMID
ATP:L-aspartate 4-phosphotransferase | ATP + L-aspartate(1-) <=> 4-phosphonato-L-aspartic acid(2-) + ADP | intracellular | 2.7.2.4 | LMHCC_0225 or LMHCC_1132 or LMHCC_1418 or MetaCyc_GIW4_221_MONOMER or MetaCyc_GIW4_1168_MONOMER or MetaCyc_GIW4_1452_MONOMER | -
L-Aspartate-4-semialdehyde:NADP+ oxidoreductase (phosphorylating) | H(+) + 4-phosphonato-L-aspartic acid(2-) + NADPH <=> L-aspartate 4-semialdehyde + NADP(+) + phosphate | intracellular | 1.2.1.11 | LMHCC_1131 or MetaCyc_GIW4_1167_MONOMER | -
L-Homoserine:NAD+ oxidoreductase | H(+) + NADH(2-) + L-aspartate 4-semialdehyde <=> L-homoserine zwitterion + NAD(+) | intracellular | 1.1.1.3 | LMHCC_0050 | -
L-homoserine:NADP+ oxidoreductase | H(+) + L-aspartate 4-semialdehyde + NADPH <=> L-homoserine zwitterion + NADP(+) | intracellular | 1.1.1.3 | LMHCC_0050 or MetaCyc_GIW4_47_MONOMER | -
2,3,4,5-Tetrahydrodipicolinate:NADP+ oxidoreductase | H(+) + NADPH + (S)-2,3-dihydrodipicolinate <=> (S)-2,3,4,5-tetrahydrodipicolinate(2-) + NADP(+) | intracellular | 1.3.1.26 | LMHCC_0650 | -
LysW-gamma-L-alpha-aminoadipate 6-semialdehyde:NADP+ 6-oxidoreductase (phosphorylating) | H(+) + LysW-gamma-L-alpha-aminoadipyl 6-phosphate + NADPH <=> 2 H(+) + LysW-gamma-L-alpha-aminoadipate 6-semialdehyde + NADP(+) + phosphate | intracellular | 1.2.1.- | LMHCC_2647 | -
2,3,4,5-Tetrahydrodipicolinate:NAD+ oxidoreductase | H(+) + NADH(2-) + (S)-2,3-dihydrodipicolinate <=> (S)-2,3,4,5-tetrahydrodipicolinate(2-) + NAD(+) | intracellular | 1.3.1.26 | LMHCC_0650 | -
Acetyl-CoA:L-2,3,4,5-tetrahydrodipicolinate N2-acetyltransferase | H2O + acetyl-CoA(4-) + (S)-2,3,4,5-tetrahydrodipicolinate(2-) <=> CoA + (S)-2-acetamido-6-oxopimelate(2-) | intracellular | 2.3.1.89 | LMHCC_1610 | -
R04467 | (S)-2-acetamido-6-oxopimelate(2-) + L-glutamate <=> N-acetyl-LL-2,6-diaminopimelate(1-) + 2-oxoglutarate | intracellular | 2.6.1.- | LMHCC_1615 | -
N-Succinyl-L-2,6-diaminoheptanedioate:2-oxoglutarate amino-transferase | L-2-succinylamino-6-oxoheptanedioate(3-) + L-glutamate <=> N-(3-carboxylatopropionyl)-LL-2,6-diaminopimelate(2-) + 2-oxoglutarate | intracellular | 2.6.1.17 | MetaCyc_GIW4_1010_MONOMER | -
N-Succinyl-LL-2,6-diaminoheptanedioate amidohydrolase | succinate(2-) + (2S,6S)-2,6-diaminopimelic acid dizwitterion <=> N-(3-carboxylatopropionyl)-LL-2,6-diaminopimelate(2-) + H2O | intracellular | 3.5.1.18 | LMHCC_0943 or LMHCC_2369 or MetaCyc_GIW4_2401_MONOMER | -
N6-Acetyl-LL-2,6-diaminoheptanedioate amidohydrolase | acetate + (2S,6S)-2,6-diaminopimelic acid dizwitterion <=> N-acetyl-LL-2,6-diaminopimelate(1-) + H2O | intracellular | 3.5.1.47 | LMHCC_1609 | -
R04336 | H(+) + H2O + (S)-2,3,4,5-tetrahydrodipicolinate(2-) <=> (S)-2-amino-6-oxopimelate | intracellular | 3.5.99.- | - | -
L-aspartate-4-semialdehyde hydro-lyase [adding pyruvate and cyclizing; (2S,4S)-4-hydroxy-2,3,4,5-tetrahydrodipicolinate-forming] | pyruvate + L-aspartate 4-semialdehyde <=> H(+) + H2O + (4S)-4-hydroxy-2,3,4,5-tetrahydro-(2S)-dipicolinate | intracellular | 4.3.3.-, 4.3.3.7 | LMHCC_1133 or MetaCyc_GIW4_1169_MONOMER | -
UDP-N-acetylmuramoyl-L-alanyl-D-glutamyl-meso-2,6-diaminoheptanedioate:D-alanyl-D-alanine ligase(ADP-forming) | H(+) + UDP-N-acetylmuramoyl-L-alanyl-D-glutamyl-6-carboxy-L-lysyl-D-alanyl-D-alanine + ADP + phosphate <=> UDP-N-acetylmuramoyl-L-alanyl-D-gamma-glutamyl-meso-2,6-diaminoheptanedioate(4-) + ATP + D-alanyl-D-alanine | intracellular | 6.3.2.10, 6.3.2.15 | LMHCC_1772 or MetaCyc_GIW4_1807_MONOMER | -
UDP-N-acetylmuramoyl-L-alanyl-D-glutamate:(L)-meso-2,6-diaminoheptanedioate gamma-ligase (ADP-forming) | H(+) + UDP-N-acetylmuramoyl-L-alanyl-D-gamma-glutamyl-meso-2,6-diaminoheptanedioate(4-) + ADP + phosphate <=> ATP + meso-2,6-diaminopimelic acid dizwitterion + UDP-N-acetylmuramoyl-L-alanyl-D-glutamate(4-) | intracellular | 6.3.2.13 | LMHCC_0522 or MetaCyc_GIW4_539_MONOMER or MetaCyc_GIW4_540_MONOMER | -
LL-2,6-Diaminoheptanedioate 2-epimerase | (2S,6S)-2,6-diaminopimelic acid dizwitterion <=> meso-2,6-diaminopimelic acid dizwitterion | intracellular | 5.1.1.7 | LMHCC_0542 or MetaCyc_GIW4_559_MONOMER | -
meso-2,6-diaminoheptanedioate carboxy-lyase (L-lysine-forming) | H(+) + meso-2,6-diaminopimelic acid dizwitterion <=> CO(2) + L-lysinium(1+) | intracellular | 4.1.1.20 | LMHCC_0604 or MetaCyc_GIW4_620_MONOMER | -
2-Hydroxybutane-1,2,4-tricarboxylate hydro-lyase | H2O + but-1-ene-1,2,4-tricarboxylate <=> (2R)-homocitrate | intracellular | 4.2.1.114, 4.2.1.36, 4.2.1.79 | LMHCC_0922 | -

Subsystem: Lysine biosynthesis